Integrated_model_2008_MOPS_glycerol_lb1000_GPR_C0063_bio037 (medeirosfilho1/Integration-paeruginosa): ATP-driven transport
Organism: Pseudomonas aeruginosa PAO1
9 reactions.
The model file names no subsystems; reactions are grouped by the subsystem or pathway that their identifiers have in BiGG, VMH, KEGG or MetaCyc, so a group may be only a fragment of its pathway.

reaction | equation | compartment | EC | gene rule | PMID
L-arginine transport via ABC system | ATP C10H12N5O13P3 [cytosol] + H2O [cytosol] + L-Arginine [extracellular space] -> ADP C10H12N5O10P2 [cytosol] + L-Arginine [cytosol] + H+ [cytosol] + Phosphate [cytosol] | several | 3.6.3.21 | - | -
L-arginine transport via ABC system | ATP C10H12N5O13P3 [cytosol] + H2O [cytosol] + L-Arginine [extracellular space] -> ADP C10H12N5O10P2 [cytosol] + L-Arginine [cytosol] + H+ [cytosol] + Phosphate [cytosol] | several | 3.6.3.21 | - | -
L-arginine transport via ABC system | ATP C10H12N5O13P3 [cytosol] + H2O [cytosol] + L-Arginine [extracellular space] -> ADP C10H12N5O10P2 [cytosol] + L-Arginine [cytosol] + H+ [cytosol] + Phosphate [cytosol] | several | 3.6.3.21 | - | -
L-asparagine transport via ABC system | ATP C10H12N5O13P3 [cytosol] + H2O [cytosol] + L-Asparagine [extracellular space] -> ADP C10H12N5O10P2 [cytosol] + L-Asparagine [cytosol] + H+ [cytosol] + Phosphate [cytosol] | several | - | - | -
L-lysine transport via ABC system | ATP C10H12N5O13P3 [cytosol] + H2O [cytosol] + L-Lysine [extracellular space] -> ADP C10H12N5O10P2 [cytosol] + H+ [cytosol] + L-Lysine [cytosol] + Phosphate [cytosol] | several | 3.6.3.21 | - | -
L-lysine transport via ABC system | ATP C10H12N5O13P3 [cytosol] + H2O [cytosol] + L-Lysine [extracellular space] -> ADP C10H12N5O10P2 [cytosol] + H+ [cytosol] + L-Lysine [cytosol] + Phosphate [cytosol] | several | 3.6.3.21 | - | -
NO3abc | ATP C10H12N5O13P3 [cytosol] + H2O [cytosol] + Nitrate [extracellular space] -> ADP C10H12N5O10P2 [cytosol] + H+ [cytosol] + Nitrate [cytosol] + Phosphate [cytosol] | several | - | - | -
L-threonine transport via ABC system | ATP C10H12N5O13P3 [cytosol] + H2O [cytosol] + L-Threonine [extracellular space] -> ADP C10H12N5O10P2 [cytosol] + H+ [cytosol] + Phosphate [cytosol] + L-Threonine [cytosol] | several | - | - | -
L-serine transport via ABC system | ATP C10H12N5O13P3 [cytosol] + H2O [cytosol] + L-Serine [extracellular space] -> ADP C10H12N5O10P2 [cytosol] + H+ [cytosol] + Phosphate [cytosol] + L-Serine [cytosol] | several | - | - | -